Reactions with no subsystem in Escherichia coli str. K-12 substr. MG1655 (part 29 of 33)
Subsystem of iML1515_TGECKO (SchubertP/DeleteriousGenes), a genome-scale metabolic model of Escherichia coli str. K-12 substr. MG1655. It holds 7020 reactions and 1496 genes.

5554. conc prot P23721
   total protein pool -> Phosphoserine aminotransferase  (cytosol)
   Genes: serC [b0907]

5555. conc prot P0AEL6
   total protein pool -> Ferric enterobactin-binding periplasmic protein FepB  (cytosol)
   Genes: fepB [b0592]

5556. conc prot P76014
   total protein pool -> PEP-dependent dihydroxyacetone kinase, ADP-binding subunit DhaL  (cytosol)
   Genes: dhaL [b1199]

5557. conc prot P77567
   total protein pool -> Arylamine N-acetyltransferase  (cytosol)
   Genes: nhoA [b1463]

5558. conc prot P06999
   total protein pool -> ATP-dependent 6-phosphofructokinase isozyme 2  (cytosol)
   Genes: pfkB [b1723]

5559. conc prot P27254
   total protein pool -> GTPase ArgK  (cytosol)
   Genes: argK [b2918]

5560. conc prot P27125
   total protein pool -> L-rhamnose-proton symporter  (cytosol)
   Genes: rhaT [b3907]

5561. conc prot P0ABQ0
   total protein pool -> Coenzyme A biosynthesis bifunctional protein CoaBC  (cytosol)
   Genes: dfp [b3639]

5562. conc prot P77044
   total protein pool -> 2-hydroxy-6-oxononadienedioate/2-hydroxy-6-oxononatrienedioate hydrolase  (cytosol)
   Genes: mhpC [b0349]

5563. conc prot P32171
   total protein pool -> L-Rhamnulokinase  (cytosol)
   Genes: rhaB [b3904]

5564. conc prot P0A9P0
   total protein pool -> Dihydrolipoyl dehydrogenase  (cytosol)
   Genes: lpd [b0116]

5565. conc prot P39359
   total protein pool -> Probable 2-dehydro-3-deoxy-D-pentonate aldolase YjhH  (cytosol)
   Genes: yjhH [b4298]

5566. conc prot P0AE24
   total protein pool -> Arabinose-proton symporter  (cytosol)
   Genes: araE [b2841]

5567. conc prot P13036
   total protein pool -> Fe(3+) dicitrate transport protein FecA  (cytosol)
   Genes: fecA [b4291]

5568. conc prot Q46801
   total protein pool -> Putative xanthine dehydrogenase iron-sulfur-binding subunit XdhC  (cytosol)
   Genes: xdhC [b2868]

5569. conc prot P0AAB4
   total protein pool -> 3-octaprenyl-4-hydroxybenzoate carboxy-lyase  (cytosol)
   Genes: ubiD [b3843]

5570. conc prot P31466
   total protein pool -> Adenine permease AdeP  (cytosol)
   Genes: adeP [b3714]

5571. conc prot P27240
   total protein pool -> Lipopolysaccharide core heptose(II) kinase WaaY  (cytosol)
   Genes: waaY [b3625]

5572. conc prot P06609
   total protein pool -> Vitamin B12 import system permease protein BtuC  (cytosol)
   Genes: btuC [b1711]

5573. conc prot P0ADU2
   total protein pool -> Probable quinol monooxygenase YgiN  (cytosol)
   Genes: ygiN [b3029]

5574. conc prot P0AEA8
   total protein pool -> Siroheme synthase [Includes: Uroporphyrinogen-III C-methyltransferase  (cytosol)
   Genes: cysG [b3368]

5575. conc prot P0A6T3
   total protein pool -> Galactokinase  (cytosol)
   Genes: galK [b0757]

5576. conc prot P62707
   total protein pool -> 2,3-bisphosphoglycerate-dependent phosphoglycerate mutase  (cytosol)
   Genes: gpmA [b0755]

5577. conc prot P62615
   total protein pool -> 4-diphosphocytidyl-2-C-methyl-D-erythritol kinase  (cytosol)
   Genes: ispE [b1208]

5578. conc prot P76083
   total protein pool -> 3-hydroxyadipyl-CoA dehydrogenase  (cytosol)
   Genes: paaH [b1395]

5579. conc prot P40191
   total protein pool -> Pyridoxine/pyridoxal/pyridoxamine kinase  (cytosol)
   Genes: pdxK [b2418]

5580. conc prot P0AEK7
   total protein pool -> Formate dehydrogenase, nitrate-inducible, cytochrome b556(Fdn) subunit  (cytosol)
   Genes: fdnI [b1476]

5581. conc prot Q46890
   total protein pool -> 3-oxo-tetronate 4-phosphate decarboxylase  (cytosol)
   Genes: ygbL [b2738]

5582. conc prot P30859
   total protein pool -> Putative ABC transporter arginine-binding protein 2  (cytosol)
   Genes: artI [b0863]

5583. conc prot P00944
   total protein pool -> Xylose isomerase  (cytosol)
   Genes: xylA [b3565]

5584. conc prot P33650
   total protein pool -> Fe(2+) transporter FeoB  (cytosol)
   Genes: feoB [b3409]

5585. conc prot P07102
   total protein pool [cytosol] -> Phytase AppA [periplasm]
   Genes: appA [b0980]

5586. conc prot P09832
   total protein pool -> Glutamate synthase [NADPH] small chain  (cytosol)
   Genes: gltD [b3213]

5587. conc prot P15877
   total protein pool -> Quinoprotein glucose dehydrogenase  (cytosol)
   Genes: gcd [b0124]

5588. conc prot P0AC86
   total protein pool -> Glycogen phosphorylase  (cytosol)
   Genes: glgP [b3428]

5589. conc prot P39306
   total protein pool -> L-ribulose-5-phosphate 4-epimerase UlaF  (cytosol)
   Genes: ulaF [b4198]

5590. conc prot P0AAF1
   total protein pool -> Putrescine transporter PotE  (cytosol)
   Genes: potE [b0692]

5591. conc prot P37610
   total protein pool -> Alpha-ketoglutarate-dependent taurine dioxygenase  (cytosol)
   Genes: tauD [b0368]

5592. conc prot P0A9S7
   total protein pool -> High-affinity branched-chain amino acid transport ATP-binding protein LivG  (cytosol)
   Genes: livG [b3455]

5593. conc prot P77526
   total protein pool -> Disulfide-bond oxidoreductase YfcG  (cytosol)
   Genes: yfcG [b2302]

5594. conc prot P0A924
   total protein pool -> Phosphatidylglycerophosphatase B  (cytosol)
   Genes: pgpB [b1278]

5595. conc prot P37355
   total protein pool -> 2-succinyl-6-hydroxy-2,4-cyclohexadiene-1-carboxylate synthase  (cytosol)
   Genes: menH [b2263]

5596. conc prot P09126
   total protein pool -> Uroporphyrinogen-III synthase  (cytosol)
   Genes: hemD [b3804]

5597. conc prot P07822
   total protein pool -> Iron(3+)-hydroxamate-binding protein FhuD  (cytosol)
   Genes: fhuD [b0152]

5598. conc prot P0A6G3
   total protein pool -> Nicotinamide-nucleotide amidohydrolase PncC  (cytosol)
   Genes: pncC [b2700]

5599. conc prot P0AGF4
   total protein pool -> D-xylose-proton symporter  (cytosol)
   Genes: xylE [b4031]

5600. conc prot P0A993
   total protein pool -> Fructose-1,6-bisphosphatase class 1  (cytosol)
   Genes: fbp [b4232]

5601. conc prot P33937
   total protein pool -> Periplasmic nitrate reductase  (cytosol)
   Genes: napA [b2206]

5602. conc prot P38038
   total protein pool -> Sulfite reductase [NADPH] flavoprotein alpha-component  (cytosol)
   Genes: cysJ [b2764]

5603. conc prot P10903
   total protein pool -> Nitrate/nitrite antiporter NarK  (cytosol)
   Genes: narK [b1223]

5604. conc prot P77731
   total protein pool -> Ureidoglycolate lyase  (cytosol)
   Genes: allA [b0505]

5605. conc prot P0A6V5
   total protein pool -> Thiosulfate sulfurtransferase GlpE  (cytosol)
   Genes: glpE [b3425]

5606. conc prot P08337
   total protein pool -> 8-oxo-dGTP diphosphatase  (cytosol)
   Genes: mutT [b0099]

5607. conc prot P0AG40
   total protein pool -> Bifunctional riboflavin kinase/FMN adenylyltransferase  (cytosol)
   Genes: ribF [b0025]

5608. conc prot P31459
   total protein pool -> 2-dehydro-3-deoxygalactonokinase  (cytosol)
   Genes: dgoK [b3693]

5609. conc prot P37330
   total protein pool -> Malate synthase G  (cytosol)
   Genes: glcB [b2976]

5610. conc prot P32138
   total protein pool -> Sulfoquinovosidase  (cytosol)
   Genes: yihQ [b3878]

5611. conc prot P0A8Q0
   total protein pool -> Fumarate reductase subunit C  (cytosol)
   Genes: frdC [b4152]

5612. conc prot P69805
   total protein pool -> PTS system mannose-specific EIID component  (cytosol)
   Genes: manZ [b1819]

5613. conc prot P0A959
   total protein pool -> Glutamate-pyruvate aminotransferase AlaA  (cytosol)
   Genes: alaA [b2290]

5614. conc prot P61714
   total protein pool -> 6,7-dimethyl-8-ribityllumazine synthase  (cytosol)
   Genes: ribE [b0415]

5615. conc prot P37646
   total protein pool -> Cyclic di-GMP phosphodiesterase PdeH  (cytosol)
   Genes: pdeH [b3525]

5616. conc prot P0ABC9
   total protein pool -> High-affinity choline transport protein  (cytosol)
   Genes: betT [b0314]

5617. conc prot P0AE16
   total protein pool -> Anhydromuropeptide permease  (cytosol)
   Genes: ampG [b0433]

5618. conc prot P0AGG0
   total protein pool -> Thiamine-monophosphate kinase  (cytosol)
   Genes: thiL [b0417]

5619. conc prot P0ABU0
   total protein pool -> 1,4-dihydroxy-2-naphthoyl-CoA synthase  (cytosol)
   Genes: menB [b2262]

5620. conc prot P33607
   total protein pool -> NADH-quinone oxidoreductase subunit L  (cytosol)
   Genes: nuoL [b2278]

5621. conc prot P33231
   total protein pool -> L-lactate permease  (cytosol)
   Genes: lldP [b3603]

5622. conc prot P76175
   total protein pool -> Voltage-gated ClC-type chloride channel ClcB  (cytosol)
   Genes: clcB [b1592]

5623. conc prot Q47689
   total protein pool -> Probable S-methylmethionine permease  (cytosol)
   Genes: mmuP [b0260]

5624. conc prot P42604
   total protein pool -> Altronate dehydratase  (cytosol)
   Genes: uxaA [b3091]

5625. conc prot P0A9C0
   total protein pool -> Anaerobic glycerol-3-phosphate dehydrogenase subunit A  (cytosol)
   Genes: glpA [b2241]

5626. conc prot P41052
   total protein pool [cytosol] -> Membrane-bound lytic murein transglycosylase B [periplasm]
   Genes: mltB [b2701]

5627. conc prot P25527
   total protein pool -> Gamma-aminobutyric acid permease  (cytosol)
   Genes: gabP [b2663]

5628. conc prot P37353
   total protein pool -> 2-succinylbenzoate--CoA ligase  (cytosol)
   Genes: menE [b2260]

5629. conc prot P23256
   total protein pool -> Protein MalY [Includes: Cystathionine beta-lyase MalY  (cytosol)
   Genes: malY [b1622]

5630. conc prot P08201
   total protein pool -> Nitrite reductase  (cytosol)
   Genes: nirB [b3365]

5631. conc prot P0ACC7
   total protein pool -> Bifunctional protein GlmU [Includes: UDP-N-acetylglucosamine pyrophosphorylase  (cytosol)
   Genes: glmU [b3730]

5632. conc prot P0A9X1
   total protein pool -> Zinc import ATP-binding protein ZnuC  (cytosol)
   Genes: znuC [b1858]

5633. conc prot P56100
   total protein pool -> Cytochrome bd-I ubiquinol oxidase subunit X  (cytosol)
   Genes: cydX [b4515]

5634. conc prot P0AEY3
   total protein pool -> Nucleoside triphosphate pyrophosphohydrolase  (cytosol)
   Genes: mazG [b2781]

5635. conc prot P05825
   total protein pool -> Ferrienterobactin receptor  (cytosol)
   Genes: fepA [b0584]

5636. conc prot P76216
   total protein pool -> N-succinylarginine dihydrolase  (cytosol)
   Genes: astB [b1745]

5637. conc prot P36683
   total protein pool -> Aconitate hydratase B  (cytosol)
   Genes: acnB [b0118]

5638. conc prot P24240
   total protein pool -> 6-phospho-beta-glucosidase AscB  (cytosol)
   Genes: ascB [b2716]

5639. conc prot P0AAG8
   total protein pool -> Galactose/methyl galactoside import ATP-binding protein MglA  (cytosol)
   Genes: mglA [b2149]

5640. conc prot P33225
   total protein pool -> Trimethylamine-N-oxide reductase 1  (cytosol)
   Genes: torA [b0997]

5641. conc prot P0ABL8
   total protein pool -> Heme exporter protein B  (cytosol)
   Genes: ccmB [b2200]

5642. conc prot P0A7Z0
   total protein pool -> Ribose-5-phosphate isomerase A  (cytosol)
   Genes: rpiA [b2914]

5643. conc prot P0A9V1
   total protein pool -> Lipopolysaccharide export system ATP-binding protein LptB  (cytosol)
   Genes: lptB [b3201]

5644. conc prot P00561
   total protein pool -> Bifunctional aspartokinase/homoserine dehydrogenase 1  (cytosol)
   Genes: thrA [b0002]

5645. conc prot P69503
   total protein pool -> Adenine phosphoribosyltransferase  (cytosol)
   Genes: apt [b0469]

5646. conc prot P69795
   total protein pool -> PTS system N,N'-diacetylchitobiose-specific EIIB component  (cytosol)
   Genes: chbB [b1738]

5647. conc prot P25737
   total protein pool -> Lysine-specific permease LysP  (cytosol)
   Genes: lysP [b2156]

5648. conc prot P15029
   total protein pool -> Fe(3+) dicitrate transport system permease protein FecD  (cytosol)
   Genes: fecD [b4288]

5649. conc prot P32140
   total protein pool -> Sulfoquinovose isomerase  (cytosol)
   Genes: yihS [b3880]

5650. conc prot P52045
   total protein pool -> Methylmalonyl-CoA decarboxylase  (cytosol)
   Genes: scpB [b2919]

5651. conc prot P0A951
   total protein pool -> Spermidine N(1)-acetyltransferase  (cytosol)
   Genes: speG [b1584]

5652. conc prot P0A996
   total protein pool -> Anaerobic glycerol-3-phosphate dehydrogenase subunit C  (cytosol)
   Genes: glpC [b2243]

5653. conc prot P16429
   total protein pool -> Formate hydrogenlyase subunit 3  (cytosol)
   Genes: hycC [b2723]

5654. conc prot P76459
   total protein pool -> Acetate CoA-transferase subunit beta  (cytosol)
   Genes: atoA [b2222]

5655. conc prot P0C7L2
   total protein pool -> 3-oxoadipyl-CoA/3-oxo-5,6-dehydrosuberyl-CoA thiolase  (cytosol)
   Genes: paaJ [b1397]

5656. conc prot P0ABG1
   total protein pool -> Phosphatidate cytidylyltransferase  (cytosol)
   Genes: cdsA [b0175]

5657. conc prot P26459
   total protein pool -> Cytochrome bd-II ubiquinol oxidase subunit 1  (cytosol)
   Genes: appC [b0978]

5658. conc prot P0ABQ2
   total protein pool -> 2-hydroxy-3-oxopropionate reductase  (cytosol)
   Genes: garR [b3125]

5659. conc prot P02919
   total protein pool -> Penicillin-binding protein 1B  (cytosol)
   Genes: mrcB [b0149]

5660. conc prot P23481
   total protein pool -> Hydrogenase-4 component A  (cytosol)
   Genes: hyfA [b2481]

5661. conc prot P76514
   total protein pool -> Uncharacterized protein YfdR  (cytosol)
   Genes: yfdR [b2361]

5662. conc prot P0ACB4
   total protein pool -> Protoporphyrinogen IX dehydrogenase  (cytosol)
   Genes: hemG [b3850]

5663. conc prot P0A8G3
   total protein pool -> Uronate isomerase  (cytosol)
   Genes: uxaC [b3092]

5664. conc prot P0AEY8
   total protein pool -> Multidrug transporter MdfA  (cytosol)
   Genes: mdfA [b0842]

5665. conc prot P30140
   total protein pool -> 2-iminoacetate synthase  (cytosol)
   Genes: thiH [b3990]

5666. conc prot P60651
   total protein pool -> Agmatinase  (cytosol)
   Genes: speB [b2937]

5667. conc prot P37666
   total protein pool -> Glyoxylate/hydroxypyruvate reductase B  (cytosol)
   Genes: ghrB [b3553]

5668. conc prot P07000
   total protein pool -> Lysophospholipase L2  (cytosol)
   Genes: pldB [b3825]

5669. conc prot P39176
   total protein pool [cytosol] -> Probable L,D-transpeptidase ErfK/SrfK [periplasm]
   Genes: ldtA [b1990]

5670. conc prot P76108
   total protein pool -> Bifunctional polyhydroxybutyrate synthase / ABC transporter periplasmic binding protein  (cytosol)
   Genes: ydcS [b1440]

5671. conc prot P0A9B6
   total protein pool -> D-erythrose-4-phosphate dehydrogenase  (cytosol)
   Genes: epd [b2927]

5672. conc prot P0A879
   total protein pool -> Tryptophan synthase beta chain  (cytosol)
   Genes: trpB [b1261]

5673. conc prot P0A8Y8
   total protein pool -> Proofreading thioesterase EntH  (cytosol)
   Genes: entH [b0597]

5674. conc prot P0AFV4
   total protein pool [cytosol] -> Murein DD-endopeptidase MepS/Murein LD-carboxypeptidase [periplasm]
   Genes: mepS [b2175]

5675. conc prot P60595
   total protein pool -> Imidazole glycerol phosphate synthase subunit HisH  (cytosol)
   Genes: hisH [b2023]

5676. conc prot P37627
   total protein pool -> Uncharacterized protein YhiJ  (cytosol)
   Genes: yhiJ [b3488]

5677. conc prot P37623
   total protein pool -> 4'-phosphopantetheinyl transferase AcpT  (cytosol)
   Genes: acpT [b3475]

5678. conc prot P18775
   total protein pool -> Dimethyl sulfoxide reductase DmsA  (cytosol)
   Genes: dmsA [b0894]

5679. conc prot P0A794
   total protein pool -> Pyridoxine 5'-phosphate synthase  (cytosol)
   Genes: pdxJ [b2564]

5680. conc prot P0CI31
   total protein pool -> 3-phenylpropionate-dihydrodiol/cinnamic acid-dihydrodiol dehydrogenase  (cytosol)
   Genes: hcaB [b2541]

5681. conc prot P69831
   total protein pool -> PTS system galactitol-specific EIIC component  (cytosol)
   Genes: gatC [b2092]

5682. conc prot P39832
   total protein pool -> High-affinity zinc uptake system membrane protein ZnuB  (cytosol)
   Genes: znuB [b1859]

5683. conc prot P0ABW0
   total protein pool -> 3-phenylpropionate/cinnamic acid dioxygenase ferredoxin subunit  (cytosol)
   Genes: hcaC [b2540]

5684. conc prot P0A7B1
   total protein pool -> Polyphosphate kinase  (cytosol)
   Genes: ppk [b2501]

5685. conc prot P0AEW6
   total protein pool -> Guanosine-inosine kinase  (cytosol)
   Genes: gsk [b0477]

5686. conc prot P0AFZ7
   total protein pool -> Trk system potassium uptake protein TrkH  (cytosol)
   Genes: trkH [b3849]

5687. conc prot P18200
   total protein pool [cytosol] -> Phosphatidylglycerophosphatase A [periplasm]
   Genes: pgpA [b0418]

5688. conc prot P30750
   total protein pool -> Methionine import ATP-binding protein MetN  (cytosol)
   Genes: metN [b0199]

5689. conc prot P0ADG7
   total protein pool -> Inosine-5'-monophosphate dehydrogenase  (cytosol)
   Genes: guaB [b2508]

5690. conc prot P00550
   total protein pool -> PTS system mannitol-specific EIICBA component  (cytosol)
   Genes: mtlA [b3599]

5691. conc prot P0A7B3
   total protein pool -> NAD kinase  (cytosol)
   Genes: nadK [b2615]

5692. conc prot P37744
   total protein pool -> Glucose-1-phosphate thymidylyltransferase 1  (cytosol)
   Genes: rfbA [b2039]

5693. conc prot P0AE30
   total protein pool -> Arginine ABC transporter permease protein ArtM  (cytosol)
   Genes: artM [b0861]

5694. conc prot Q47538
   total protein pool -> Taurine import ATP-binding protein TauB  (cytosol)
   Genes: tauB [b0366]

5695. conc prot P75913
   total protein pool -> Glyoxylate/hydroxypyruvate reductase A  (cytosol)
   Genes: ghrA [b1033]

5696. conc prot P0A790
   total protein pool -> Aspartate 1-decarboxylase  (cytosol)
   Genes: panD [b0131]

5697. conc prot P69786
   total protein pool -> PTS system glucose-specific EIICB component  (cytosol)
   Genes: ptsG [b1101]

5698. conc prot P0A6E6
   total protein pool -> ATP synthase epsilon chain  (cytosol)
   Genes: atpC [b3731]

5699. conc prot P77243
   total protein pool -> 2-methylcitrate dehydratase  (cytosol)
   Genes: prpD [b0334]

5700. conc prot P30235
   total protein pool -> Pseudouridine kinase  (cytosol)
   Genes: psuK [b2166]

5701. conc prot P0A836
   total protein pool -> Succinate--CoA ligase [ADP-forming] subunit beta  (cytosol)
   Genes: sucC [b0728]

5702. conc prot P0ADP0
   total protein pool -> 5-amino-6-(5-phospho-D-ribitylamino)uracil phosphatase YigB  (cytosol)
   Genes: yigB [b3812]

5703. conc prot P0A6T5
   total protein pool -> GTP cyclohydrolase 1  (cytosol)
   Genes: folE [b2153]

5704. conc prot P77555
   total protein pool -> Ureidoglycolate dehydrogenase  (cytosol)
   Genes: allD [b0517]

5705. conc prot P0AAN3
   total protein pool -> Hydrogenase maturation factor HypB  (cytosol)
   Genes: hypB [b2727]

5706. conc prot P11988
   total protein pool -> 6-phospho-beta-glucosidase BglB  (cytosol)
   Genes: bglB [b3721]

5707. conc prot P46883
   total protein pool [cytosol] -> Primary amine oxidase [periplasm]
   Genes: tynA [b1386]

5708. conc prot P69441
   total protein pool -> Adenylate kinase  (cytosol)
   Genes: adk [b0474]

5709. conc prot P37746
   total protein pool -> Putative O-antigen transporter  (cytosol)
   Genes: rfbX [b2037]

5710. conc prot P77674
   total protein pool -> Gamma-aminobutyraldehyde dehydrogenase  (cytosol)
   Genes: patD [b1444]

5711. conc prot P0AFE8
   total protein pool -> NADH-quinone oxidoreductase subunit M  (cytosol)
   Genes: nuoM [b2277]

5712. conc prot P0AFK9
   total protein pool -> Spermidine/putrescine-binding periplasmic protein  (cytosol)
   Genes: potD [b1123]

5713. conc prot P31129
   total protein pool -> Diguanylate cyclase DgcZ  (cytosol)
   Genes: dgcZ [b1535]

5714. conc prot P17443
   total protein pool -> UDP-N-acetylglucosamine--N-acetylmuramyl-(pentapeptide) pyrophosphoryl-undecaprenol N-acetylglucosamine transferase  (cytosol)
   Genes: murG [b0090]

5715. conc prot P0AET8
   total protein pool -> 7alpha-hydroxysteroid dehydrogenase  (cytosol)
   Genes: hdhA [b1619]

5716. conc prot P0ABZ4
   total protein pool -> 3-deoxy-D-manno-octulosonate 8-phosphate phosphatase KdsC  (cytosol)
   Genes: kdsC [b3198]

5717. conc prot P0A769
   total protein pool -> Divalent metal cation transporter MntH  (cytosol)
   Genes: mntH [b2392]

5718. conc prot P0AAF6
   total protein pool -> Arginine transport ATP-binding protein ArtP  (cytosol)
   Genes: artP [b0864]

5719. conc prot P17854
   total protein pool -> Phosphoadenosine 5'-phosphosulfate reductase  (cytosol)
   Genes: cysH [b2762]

5720. conc prot P0A9S1
   total protein pool -> Lactaldehyde reductase  (cytosol)
   Genes: fucO [b2799]

5721. conc prot P15047
   total protein pool -> 2,3-dihydro-2,3-dihydroxybenzoate dehydrogenase  (cytosol)
   Genes: entA [b0596]

5722. conc prot P18777
   total protein pool -> Anaerobic dimethyl sulfoxide reductase chain C  (cytosol)
   Genes: dmsC [b0896]

5723. conc prot P0A6V8
   total protein pool -> Glucokinase  (cytosol)
   Genes: glk [b2388]

5724. conc prot P0AAE5
   total protein pool -> Putative arginine/ornithine antiporter  (cytosol)
   Genes: ydgI [b1605]

5725. conc prot P75826
   total protein pool -> Lysine exporter LysO  (cytosol)
   Genes: lysO [b0874]

5726. conc prot P24186
   total protein pool -> Bifunctional protein FolD [Includes: Methylenetetrahydrofolate dehydrogenase  (cytosol)
   Genes: folD [b0529]

5727. conc prot P14176
   total protein pool -> Glycine betaine/proline betaine transport system permease protein ProW  (cytosol)
   Genes: proW [b2678]

5728. conc prot P76423
   total protein pool -> Hydroxyethylthiazole kinase  (cytosol)
   Genes: thiM [b2104]

5729. conc prot P16869
   total protein pool -> Hydroxamate siderophore receptor FhuE  (cytosol)
   Genes: fhuE [b1102]

5730. conc prot P22256
   total protein pool -> 4-aminobutyrate aminotransferase GabT  (cytosol)
   Genes: gabT [b2662]

5731. conc prot P06986
   total protein pool -> Histidinol-phosphate aminotransferase  (cytosol)
   Genes: hisC [b2021]

5732. conc prot P67910
   total protein pool -> ADP-L-glycero-D-manno-heptose-6-epimerase  (cytosol)
   Genes: rfaD [b3619]

5733. conc prot P37902
   total protein pool -> Glutamate/aspartate import solute-binding protein  (cytosol)
   Genes: gltI [b0655]

5734. conc prot P07913
   total protein pool -> L-threonine 3-dehydrogenase  (cytosol)
   Genes: tdh [b3616]

5735. conc prot P00634
   total protein pool [cytosol] -> Alkaline phosphatase [periplasm]
   Genes: phoA [b0383]

5736. conc prot P32674
   total protein pool -> Probable dehydratase PflD  (cytosol)
   Genes: pflD [b3951]

5737. conc prot P38054
   total protein pool -> Cation efflux system protein CusA  (cytosol)
   Genes: cusA [b0575]

5738. conc prot P0AC88
   total protein pool -> GDP-mannose 4,6-dehydratase  (cytosol)
   Genes: gmd [b2053]

5739. conc prot P24205
   total protein pool -> Lipid A biosynthesis myristoyltransferase  (cytosol)
   Genes: lpxM [b1855]

5740. conc prot P39301
   total protein pool -> Ascorbate-specific PTS system EIIC component  (cytosol)
   Genes: ulaA [b4193]

5741. conc prot P23538
   total protein pool -> Phosphoenolpyruvate synthase  (cytosol)
   Genes: ppsA [b1702]

5742. conc prot P77399
   total protein pool -> Fatty acid oxidation complex subunit alpha [Includes: Enoyl-CoA hydratase/3-hydroxybutyryl-CoA epimerase  (cytosol)
   Genes: fadJ [b2341]

5743. conc prot P29012
   total protein pool -> Alanine racemase, catabolic  (cytosol)
   Genes: dadX [b1190]

5744. conc prot P22259
   total protein pool -> Phosphoenolpyruvate carboxykinase  (cytosol)
   Genes: pck [b3403]

5745. conc prot P0A6F3
   total protein pool -> Glycerol kinase  (cytosol)
   Genes: glpK [b3926]

5746. conc prot Q46800
   total protein pool -> Putative xanthine dehydrogenase FAD-binding subunit XdhB  (cytosol)
   Genes: xdhB [b2867]

5747. conc prot P76079
   total protein pool -> 1,2-phenylacetyl-CoA epoxidase, subunit C  (cytosol)
   Genes: paaC [b1390]

5748. conc prot P0AC81
   total protein pool -> Lactoylglutathione lyase  (cytosol)
   Genes: gloA [b1651]

5749. conc prot P26602
   total protein pool -> Chorismate pyruvate-lyase  (cytosol)
   Genes: ubiC [b4039]

5750. conc prot P0ABA0
   total protein pool -> ATP synthase subunit b  (cytosol)
   Genes: atpF [b3736]

5751. conc prot P0A9J4
   total protein pool -> 2-dehydropantoate 2-reductase  (cytosol)
   Genes: panE [b0425]

5752. conc prot P0A9I8
   total protein pool -> Nitrite reductase  (cytosol)
   Genes: nirD [b3366]

5753. conc prot P06988
   total protein pool -> Histidinol dehydrogenase  (cytosol)
   Genes: hisD [b2020]

5754. conc prot P37095
   total protein pool -> Peptidase B  (cytosol)
   Genes: pepB [b2523]

5755. conc prot P00963
   total protein pool -> Aspartate--ammonia ligase  (cytosol)
   Genes: asnA [b3744]

5756. conc prot P39398
   total protein pool -> Probable L-galactonate transporter  (cytosol)
   Genes: lgoT [b4356]

5757. conc prot P60844
   total protein pool -> Aquaporin Z  (cytosol)
   Genes: aqpZ [b0875]

5758. conc prot P69797
   total protein pool -> PTS system mannose-specific EIIAB component  (cytosol)
   Genes: manX [b1817]

5759. conc prot P31434
   total protein pool -> Alpha-xylosidase  (cytosol)
   Genes: yicI [b3656]

5760. conc prot P0AF98
   total protein pool -> Lipopolysaccharide export system permease protein LptF  (cytosol)
   Genes: lptF [b4261]

5761. conc prot P16679
   total protein pool -> Alpha-D-ribose 1-methylphosphonate 5-triphosphate synthase subunit PhnL  (cytosol)
   Genes: phnL [b4096]

5762. conc prot P78055
   total protein pool -> Fructose-6-phosphate aldolase 1  (cytosol)
   Genes: fsaA [b0825]

5763. conc prot P77252
   total protein pool -> Uncharacterized protein YkgE  (cytosol)
   Genes: ykgE [b0306]

5764. conc prot P04036
   total protein pool -> 4-hydroxy-tetrahydrodipicolinate reductase  (cytosol)
   Genes: dapB [b0031]

5765. conc prot P16677
   total protein pool -> Phosphonates import ATP-binding protein PhnC  (cytosol)
   Genes: phnC [b4106]

5766. conc prot P27242
   total protein pool -> Putative lipopolysaccharide heptosyltransferase 4  (cytosol)
   Genes: waaU [b3623]

5767. conc prot P0A7D4
   total protein pool -> Adenylosuccinate synthetase  (cytosol)
   Genes: purA [b4177]

5768. conc prot P28904
   total protein pool -> Trehalose-6-phosphate hydrolase  (cytosol)
   Genes: treC [b4239]

5769. conc prot Q47377
   total protein pool -> Probable 4-amino-4-deoxy-L-arabinose-phosphoundecaprenol flippase subunit ArnE  (cytosol)
   Genes: arnE [b4544]

5770. conc prot P37019
   total protein pool -> H(+)/Cl(-) exchange transporter ClcA  (cytosol)
   Genes: clcA [b0155]

5771. conc prot P39172
   total protein pool -> High-affinity zinc uptake system protein ZnuA  (cytosol)
   Genes: znuA [b1857]

5772. conc prot P61889
   total protein pool -> Malate dehydrogenase  (cytosol)
   Genes: mdh [b3236]

5773. conc prot P0AC16
   total protein pool -> Dihydroneopterin aldolase  (cytosol)
   Genes: folB [b3058]

5774. conc prot P0AFG6
   total protein pool -> Dihydrolipoyllysine-residue succinyltransferase component of 2-oxoglutarate dehydrogenase complex  (cytosol)
   Genes: sucB [b0727]

5775. conc prot P13000
   total protein pool -> ATP-dependent dethiobiotin synthetase BioD 1  (cytosol)
   Genes: bioD [b0778]

5776. conc prot P0A9M5
   total protein pool -> Xanthine-guanine phosphoribosyltransferase  (cytosol)
   Genes: gpt [b0238]

5777. conc prot P37595
   total protein pool -> Isoaspartyl peptidase  (cytosol)
   Genes: iaaA [b0828]

5778. conc prot P77791
   total protein pool -> Maltose O-acetyltransferase  (cytosol)
   Genes: maa [b0459]

5779. conc prot P0AAD2
   total protein pool -> Tryptophan-specific transport protein  (cytosol)
   Genes: mtr [b3161]

5780. conc prot P0AFH2
   total protein pool -> Oligopeptide transport system permease protein OppB  (cytosol)
   Genes: oppB [b1244]

5781. conc prot P39304
   total protein pool -> 3-keto-L-gulonate-6-phosphate decarboxylase UlaD  (cytosol)
   Genes: ulaD [b4196]

5782. conc prot P68187
   total protein pool -> Maltose/maltodextrin import ATP-binding protein MalK  (cytosol)
   Genes: malK [b4035]

5783. conc prot P04968
   total protein pool -> L-threonine dehydratase biosynthetic IlvA  (cytosol)
   Genes: ilvA [b3772]

5784. conc prot P0ABV2
   total protein pool -> Biopolymer transport protein ExbD  (cytosol)
   Genes: exbD [b3005]

5785. conc prot P0C0L7
   total protein pool -> Proline/betaine transporter  (cytosol)
   Genes: proP [b4111]

5786. conc prot P28248
   total protein pool -> dCTP deaminase  (cytosol)
   Genes: dcd [b2065]

5787. conc prot P0A9V8
   total protein pool -> 3-sulfolactaldehyde reductase  (cytosol)
   Genes: yihU [b3882]

5788. conc prot Q46799
   total protein pool -> Putative xanthine dehydrogenase molybdenum-binding subunit XdhA  (cytosol)
   Genes: xdhA [b2866]

5789. conc prot P31120
   total protein pool -> Phosphoglucosamine mutase  (cytosol)
   Genes: glmM [b3176]

5790. conc prot P77434
   total protein pool -> Glutamate-pyruvate aminotransferase AlaC  (cytosol)
   Genes: alaC [b2379]

5791. conc prot P30749
   total protein pool -> Molybdopterin synthase catalytic subunit  (cytosol)
   Genes: moaE [b0785]

5792. conc prot P09831
   total protein pool -> Glutamate synthase [NADPH] large chain  (cytosol)
   Genes: gltB [b3212]

5793. conc prot P0AFE0
   total protein pool -> NADH-quinone oxidoreductase subunit J  (cytosol)
   Genes: nuoJ [b2280]

5794. conc prot P0AEZ1
   total protein pool -> 5,10-methylenetetrahydrofolate reductase  (cytosol)
   Genes: metF [b3941]

5795. conc prot P46133
   total protein pool -> p-aminobenzoyl-glutamate transport protein  (cytosol)
   Genes: abgT [b1336]

5796. conc prot P09833
   total protein pool -> Molybdenum import ATP-binding protein ModC  (cytosol)
   Genes: modC [b0765]

5797. conc prot P77570
   total protein pool -> Anhydro-N-acetylmuramic acid kinase  (cytosol)
   Genes: anmK [b1640]

5798. conc prot P31448
   total protein pool -> Uncharacterized symporter YidK  (cytosol)
   Genes: yidK [b3679]

5799. conc prot P37596
   total protein pool -> Nitric oxide reductase FlRd-NAD(+) reductase  (cytosol)
   Genes: norW [b2711]

5800. conc prot P07658
   total protein pool -> Formate dehydrogenase H  (cytosol)
   Genes: fdhF [b4079]

5801. conc prot P77308
   total protein pool -> Probable D,D-dipeptide transport system permease protein DdpB  (cytosol)
   Genes: ddpB [b1486]

5802. conc prot P04425
   total protein pool -> Glutathione synthetase  (cytosol)
   Genes: gshB [b2947]

5803. conc prot P33359
   total protein pool -> Glycine betaine uptake system permease protein YehW  (cytosol)
   Genes: yehW [b2128]

5804. conc prot P63235
   total protein pool -> Glutamate/gamma-aminobutyrate antiporter  (cytosol)
   Genes: gadC [b1492]

5805. conc prot P08142
   total protein pool -> Acetolactate synthase isozyme 1 large subunit  (cytosol)
   Genes: ilvB [b3671]

5806. conc prot P39346
   total protein pool -> L-idonate 5-dehydrogenase  (cytosol)
   Genes: idnD [b4267]

5807. conc prot P19926
   total protein pool [cytosol] -> Glucose-1-phosphatase [periplasm]
   Genes: agp [b1002]

5808. conc prot P27243
   total protein pool [cytosol] -> O-antigen ligase [periplasm]
   Genes: waaL [b3622]

5809. conc prot P0AE12
   total protein pool -> AMP nucleosidase  (cytosol)
   Genes: amn [b1982]

5810. conc prot P32662
   total protein pool -> Phosphoglycolate phosphatase  (cytosol)
   Genes: gph [b3385]

5811. conc prot P77272
   total protein pool -> PTS system N-acetylmuramic acid-specific EIIBC component  (cytosol)
   Genes: murP [b2429]

5812. conc prot P0A9Q7
   total protein pool -> Bifunctional aldehyde-alcohol dehydrogenase AdhE  (cytosol)
   Genes: adhE [b1241]

5813. conc prot P25516
   total protein pool -> Aconitate hydratase A  (cytosol)
   Genes: acnA [b1276]

5814. conc prot P0AAL3
   total protein pool -> Ferredoxin-type protein NapG  (cytosol)
   Genes: napG [b2205]

5815. conc prot P0AC28
   total protein pool -> 5-formyltetrahydrofolate cyclo-ligase  (cytosol)
   Genes: fau [b2912]

5816. conc prot P31135
   total protein pool -> Putrescine transport system permease protein PotH  (cytosol)
   Genes: potH [b0856]

5817. conc prot P31125
   total protein pool -> Probable amino-acid metabolite efflux pump  (cytosol)
   Genes: eamA [b1533]

5818. conc prot P07117
   total protein pool -> Sodium/proline symporter  (cytosol)
   Genes: putP [b1015]

5819. conc prot P45395
   total protein pool -> Arabinose 5-phosphate isomerase KdsD  (cytosol)
   Genes: kdsD [b3197]

5820. conc prot P69801
   total protein pool -> PTS system mannose-specific EIIC component  (cytosol)
   Genes: manY [b1818]

5821. conc prot P75728
   total protein pool -> 3-demethoxyubiquinol 3-hydroxylase  (cytosol)
   Genes: ubiF [b0662]

5822. conc prot P16689
   total protein pool -> Alpha-D-ribose 1-methylphosphonate 5-triphosphate diphosphatase  (cytosol)
   Genes: phnM [b4095]

5823. conc prot P0A6V1
   total protein pool -> Glucose-1-phosphate adenylyltransferase  (cytosol)
   Genes: glgC [b3430]

5824. conc prot P36562
   total protein pool -> Nicotinate-nucleotide--dimethylbenzimidazole phosphoribosyltransferase  (cytosol)
   Genes: cobT [b1991]

5825. conc prot P63883
   total protein pool [cytosol] -> N-acetylmuramoyl-L-alanine amidase AmiC [periplasm]
   Genes: amiC [b2817]

5826. conc prot P76038
   total protein pool -> Gamma-glutamyl-gamma-aminobutyrate hydrolase PuuD  (cytosol)
   Genes: puuD [b1298]

5827. conc prot P0AB87
   total protein pool -> L-fuculose phosphate aldolase  (cytosol)
   Genes: fucA [b2800]

5828. conc prot P24173
   total protein pool -> Lipopolysaccharide heptosyltransferase 1  (cytosol)
   Genes: waaC [b3621]

5829. conc prot P69826
   total protein pool -> PTS system mannitol-specific cryptic EIICB component  (cytosol)
   Genes: cmtA [b2933]

5830. conc prot P37751
   total protein pool -> Putative glycosyltransferase WbbK  (cytosol)
   Genes: wbbK [b2032]

5831. conc prot P09099
   total protein pool -> Xylulose kinase  (cytosol)
   Genes: xylB [b3564]

5832. conc prot P07639
   total protein pool -> 3-dehydroquinate synthase  (cytosol)
   Genes: aroB [b3389]

5833. conc prot P0A9J6
   total protein pool -> Ribokinase  (cytosol)
   Genes: rbsK [b3752]

5834. conc prot P77366
   total protein pool -> Beta-phosphoglucomutase  (cytosol)
   Genes: ycjU [b1317]

5835. conc prot P08997
   total protein pool -> Malate synthase A  (cytosol)
   Genes: aceB [b4014]

5836. conc prot P60664
   total protein pool -> Imidazole glycerol phosphate synthase subunit HisF  (cytosol)
   Genes: hisF [b2025]

5837. conc prot Q47146
   total protein pool -> Acyl-coenzyme A dehydrogenase  (cytosol)
   Genes: fadE [b0221]

5838. conc prot P0AF43
   total protein pool -> Uncharacterized protein YjbB  (cytosol)
   Genes: yjbB [b4020]

5839. conc prot P24174
   total protein pool -> Mannose-1-phosphate guanylyltransferase  (cytosol)
   Genes: cpsB [b2049]

5840. conc prot P33361
   total protein pool -> Glycine betaine uptake system permease protein YehY  (cytosol)
   Genes: yehY [b2130]

5841. conc prot P31677
   total protein pool -> Trehalose-6-phosphate synthase  (cytosol)
   Genes: otsA [b1896]

5842. conc prot P37678
   total protein pool -> 3-keto-L-gulonate-6-phosphate decarboxylase SgbH  (cytosol)
   Genes: sgbH [b3581]

5843. conc prot P31801
   total protein pool -> Sodium-potassium/proton antiporter ChaA  (cytosol)
   Genes: chaA [b1216]

5844. conc prot P77625
   total protein pool -> Hexitol phosphatase A  (cytosol)
   Genes: hxpA [b2293]

5845. conc prot P24181
   total protein pool -> Multidrug export protein AcrF  (cytosol)
   Genes: acrF [b3266]

5846. conc prot P33940
   total protein pool -> Malate:quinone oxidoreductase  (cytosol)
   Genes: mqo [b2210]

5847. conc prot P76658
   total protein pool -> Bifunctional protein HldE [Includes: D-beta-D-heptose 7-phosphate kinase  (cytosol)
   Genes: hldE [b3052]

5848. conc prot P03960
   total protein pool -> Potassium-transporting ATPase ATP-binding subunit  (cytosol)
   Genes: kdpB [b0697]

5849. conc prot P17411
   total protein pool -> 6-phospho-beta-glucosidase  (cytosol)
   Genes: chbF [b1734]

5850. conc prot P0ABJ1
   total protein pool -> Cytochrome bo(3) ubiquinol oxidase subunit 2  (cytosol)
   Genes: cyoA [b0432]

5851. conc prot P0A738
   total protein pool -> Cyclic pyranopterin monophosphate synthase  (cytosol)
   Genes: moaC [b0783]

5852. conc prot P0ABM1
   total protein pool -> Heme exporter protein C  (cytosol)
   Genes: ccmC [b2199]

5853. conc prot P0AE06
   total protein pool -> Multidrug efflux pump subunit AcrA  (cytosol)
   Genes: acrA [b0463]

5854. conc prot P37758
   total protein pool -> Nitrate/nitrite transporter NarU  (cytosol)
   Genes: narU [b1469]

5855. conc prot P25437
   total protein pool -> S-(hydroxymethyl)glutathione dehydrogenase  (cytosol)
   Genes: frmA [b0356]

5856. conc prot P0AG84
   total protein pool -> Uncharacterized oxidoreductase YghA  (cytosol)
   Genes: yghA [b3003]

5857. conc prot P0ABI8
   total protein pool -> Cytochrome bo(3) ubiquinol oxidase subunit 1  (cytosol)
   Genes: cyoB [b0431]

5858. conc prot P75838
   total protein pool -> Ribosomal protein S12 methylthiotransferase accessory factor YcaO  (cytosol)
   Genes: ycaO [b0905]

5859. conc prot P77756
   total protein pool -> 7-cyano-7-deazaguanine synthase  (cytosol)
   Genes: queC [b0444]

5860. conc prot P24203
   total protein pool -> Zinc chaperone YjiA  (cytosol)
   Genes: yjiA [b4352]

5861. conc prot P77788
   total protein pool -> CTP pyrophosphohydrolase  (cytosol)
   Genes: nudG [b1759]

5862. conc prot P39265
   total protein pool -> D-allose-binding periplasmic protein  (cytosol)
   Genes: alsB [b4088]

5863. conc prot P37188
   total protein pool -> PTS system galactitol-specific EIIB component  (cytosol)
   Genes: gatB [b2093]

5864. conc prot P0A6S7
   total protein pool -> Glycerol-3-phosphate dehydrogenase [NAD(P)+]  (cytosol)
   Genes: gpsA [b3608]